Exchange and demand reactions in an organism or community that the file does not name
Subsystem of glucose_pkpd_v07_flat (matthiaskoenig/sbmlutils), a genome-scale metabolic model of an organism or community that the file does not name. It holds 21 reactions.

Boundary reactions, venous blood, enters the system: glucose (venous blood); glucose (venous blood); lactate (venous blood); lactate (venous blood); ala (venous blood); ala (venous blood); FFA (venous blood); FFA (venous blood); insulin (venous blood); insulin (venous blood); glucagon (venous blood); glucagon (venous blood); epinephrine (venous blood); epinephrine (venous blood).
Boundary reactions, gut, enters the system: glucose (gut); lactate (gut); ala (gut); FFA (gut); insulin (gut); glucagon (gut); epinephrine (gut).